SRR9275422.asm1 (Gibbons-Lab/2021_microbiome_course_data): Transport, solvent extrusion
Organism: an organism or community that the file does not name
3 reactions and 2 genes.
The model file names no subsystems; reactions are grouped by the subsystem or pathway that their identifiers have in BiGG, VMH, KEGG or MetaCyc, so a group may be only a fragment of its pathway.

reaction | equation | compartment | EC | gene rule | PMID
CMtexabc: Chloramphenicol extrusion via ABC system | ATP [cytosol] + Chloramphenicol [cytosol] + H2O [cytosol] → ADP [cytosol] + Chloramphenicol [extracellular space] + H+ [cytosol] + Phosphate [cytosol] | several | - | k141_23_18 | -
FALDtpp2: Formaldehyde extrusion  pp | Formaldehyde [cytosol] + H+ [periplasm] → Formaldehyde [periplasm] + H+ [cytosol] | several | - | k141_28_222 | -
PEALtabc: Phenylethanol extrusiont via ABC system | ATP [cytosol] + H2O [cytosol] + Phenylethyl alcohol [cytosol] → ADP [cytosol] + H+ [cytosol] + Phenylethyl alcohol [extracellular space] + Phosphate [cytosol] | several | - | k141_23_18 | -